One subsystem of Enterobacter-Hormaechei (paromita98/RECONSTRUCTION-OF-GENOME-SCALE-METABOLIC-MODEL), a genome-scale metabolic model of Enterobacter hormaechei: 7 reactions and 12 genes.

1. Putrescine:oxygen oxidoreductase (deaminating), EC 1.4.3.22
   H2O + O2 + Putrescine => H2O2 + NH3 + 4-Aminobutanal  (cytosol)
   Genes: NZ_CP035385_1_2216473_2214236
   KEGG R01151; MetaNetX MNXR103334

2. 1H-Imidazole-4-ethanamine:oxygen oxidoreductase (deaminating) (copper-containing), EC 1.4.3.22
   H2O + O2 + Histamine => H2O2 + NH3 + Imidazole acetaldehyde  (cytosol)
   Genes: NZ_CP035385_1_2216473_2214236
   KEGG R02150; MetaNetX MNXR95850

3. Tryptamine:oxygen oxidoreductase(deaminating)(flavin-containing), EC 1.4.3.21, 1.4.3.4, 1.4.3.9
   H2O + O2 + Tryptamine => H2O2 + NH3 + Indoleacetaldehyde  (cytosol)
   Genes: NZ_CP035385_1_2216473_2214236
   KEGG R02173; MetaNetX MNXR104952

4. p-cumic alcohol:NAD+ oxidoreductase, EC 1.2.1.8
   H2O + Betaine aldehyde + NAD => 2 H+ + NADH + BET  (cytosol)
   Genes: NZ_CP035385_1_1185542_1183881 or NZ_CP035385_1_1187028_1185559 or NZ_CP035385_1_2208877_2210373 or NZ_CP035385_1_2261572_2263008 or NZ_CP035385_1_2338123_2339532 or NZ_CP035385_1_2487326_2485905 or NZ_CP035385_1_3870163_3868730 or NZ_CP035385_1_4301117_4299681 or NZ_CP035385_1_4646031_4644496 or NZ_CP035385_1_571665_573062 or NZ_CP035385_1_590638_589175
   KEGG R02565; MetaNetX MNXR96237

5. p-Cumic alcohol:NADP+ oxidoreductase, EC 1.2.1.8
   H2O + Betaine aldehyde + NADP <=> 2 H+ + NADPH + BET  (cytosol)
   Genes: NZ_CP035385_1_1185542_1183881 or NZ_CP035385_1_1187028_1185559 or NZ_CP035385_1_2208877_2210373 or NZ_CP035385_1_2261572_2263008 or NZ_CP035385_1_2338123_2339532 or NZ_CP035385_1_2487326_2485905 or NZ_CP035385_1_3870163_3868730 or NZ_CP035385_1_4301117_4299681 or NZ_CP035385_1_4646031_4644496 or NZ_CP035385_1_571665_573062 or NZ_CP035385_1_590638_589175
   KEGG R02566; MetaNetX MNXR96238

6. primary-amine oxidase, EC 1.4.3.21
   H2O + O2 + 1,3-Propanediamine => H2O2 + NH3 + 3-Aminopropanal  (cytosol)
   Genes: NZ_CP035385_1_2216473_2214236
   KEGG R03139; MetaNetX MNXR107977

7. rxn03639, EC 1.4.3.21
   H2O + O2 + N-Methylputrescine => H2O2 + NH3 + 4-Methylaminobutanal  (cytosol)
   Genes: NZ_CP035385_1_2216473_2214236
   KEGG R05334; MetaNetX MNXR109492

Genes: NZ_CP035385_1_2216473_2214236, NZ_CP035385_1_1185542_1183881, NZ_CP035385_1_1187028_1185559, NZ_CP035385_1_2208877_2210373, NZ_CP035385_1_2261572_2263008, NZ_CP035385_1_2338123_2339532, NZ_CP035385_1_2487326_2485905, NZ_CP035385_1_3870163_3868730, NZ_CP035385_1_4301117_4299681, NZ_CP035385_1_4646031_4644496, NZ_CP035385_1_571665_573062, NZ_CP035385_1_590638_589175

Subsystem: beta-alanine biosynthesis I